One subsystem of LPL_RA8 (Devlin-Moyer/macaw), a genome-scale metabolic model of Lactiplantibacillus plantarum WCFS1: 3 reactions and 3 genes.

1. UMP kinase, EC 2.7.4.22, 2.7.4.14
   ATP + UMP -> ADP + UDP  (system)
   Genes: lp_2053

2. UDP kinase, EC 2.7.4.6
   ATP + UDP -> ADP + UTP  (system)
   Genes: lp_0242

3. CTP synthase;CTP synthetase, EC 6.3.4.2
   ATP + L-glutamine + UTP + H2O -> ADP + CTP + L-glutamate + 2 H+ + phosphate  (system)
   Genes: lp_0481

Genes: lp_0481, lp_2053, lp_0242

Subsystem: UTP and CTP de novo biosynthesis